Cardiolipin Biosynthesis CL(i-13:0/i-12:0/a-13:0/i-22:0)[rac] (SMP0431761)

Organism: Mus musculus
Category: Metabolite Pathway / Metabolic

Summary:
Cardiolipin (CL) is an important component of the inner mitochondrial membrane where it constitutes about 20% of the total lipid composition. It is essential for the optimal function of numerous enzymes that are involved in mitochondrial energy metabolism (Wikipedia). Cardiolipin biosynthesis occurs mainly in the mitochondria, but there also exists an alternative synthesis route for CDP-diacylglycerol that takes place in the endoplasmic reticulum. This second route may supplement this pathway. All membrane-localized enzymes are coloured dark green in the image. First, dihydroxyacetone phosphate (or glycerone phosphate) from glycolysis is used by the cytosolic enzyme glycerol-3-phosphate dehydrogenase [NAD(+)] to synthesize sn-glycerol 3-phosphate. Second, the mitochondrial outer membrane enzyme glycerol-3-phosphate acyltransferase esterifies an acyl-group to the sn-1 position of sn-glycerol 3-phosphate to form 1-acyl-sn-glycerol 3-phosphate (lysophosphatidic acid or LPA). Third, the enzyme 1-acyl-sn-glycerol-3-phosphate acyltransferase converts LPA into phosphatidic acid (PA or 1,2-diacyl-sn-glycerol 3-phosphate) by esterifying an acyl-group to the sn-2 position of the glycerol backbone. PA is then transferred to the inner mitochondrial membrane to continue cardiolipin synthesis. Fourth, magnesium-dependent phosphatidate cytidylyltransferase catalyzes the conversion of PA into CDP-diacylglycerol. Fifth, CDP-diacylglycerol--glycerol-3-phosphate 3-phosphatidyltransferase synthesizes phosphatidylglycerophosphate (PGP). Sixth, phosphatidylglycerophosphatase and protein-tyrosine phosphatase dephosphorylates PGP to form phosphatidylglycerol (PG). Last, cardiolipin synthase catalyzes the synthesis of cardiolipin by transferring a phosphatidyl group from a second CDP-diacylglycerol to PG. It requires a divalent metal cation cofactor.

Reactions among these elements:
1. Dihydroxyacetone phosphate + NADH => Glycerol 3-phosphate + NAD; enzyme: Glycerol-3-phosphate dehydrogenase [NAD(+)], cytoplasmic (Gpd1)
2. Isotridecanoyl-CoA + Glycerol 3-phosphate => Coenzyme A + LysoPA(i-13:0/0:0); enzyme: Glycerol-3-phosphate acyltransferase
3. LysoPA(i-13:0/0:0) + Isododecanoyl-CoA => PA(i-13:0/i-12:0) + Coenzyme A; enzyme: 1-Acyl-sn-glycerol-3-phosphate acyltransferase epsilon
4. Cytidine triphosphate + PA(i-13:0/i-12:0) => Pyrophosphate + CDP-DG(i-13:0/i-12:0); enzyme: Phosphatidate cytidylyltransferase 2
5. CDP-DG(i-13:0/i-12:0) + Glycerol 3-phosphate => PGP(i-13:0/i-12:0) + Cytidine monophosphate; enzyme: CDP-diacylglycerol--glycerol-3-phosphate 3-phosphatidyltransferase, mitochondrial

Proteins:
Glycerol-3-phosphate dehydrogenase [NAD(+)], cytoplasmic (Gpd1, P13707); Glycerol-3-phosphate dehydrogenase [NAD(+)], cytoplasmic (Gpd1, Q5DTS5); 1-Acyl-sn-glycerol-3-phosphate acyltransferase epsilon (Agpat5, Q9D1E8); 1-acyl-sn-glycerol-3-phosphate acyltransferase epsilon (Agpat5, Q8CGN6); Phosphatidate cytidylyltransferase 2 (Cds2, Q99L43); Phosphatidate cytidylyltransferase 2 (Cds2, Q6NSU1); CDP-diacylglycerol--glycerol-3-phosphate 3-phosphatidyltransferase, mitochondrial (Pgs1, Q8BHF7); CDP-diacylglycerol--glycerol-3-phosphate 3-phosphatidyltransferase, mitochondrial (Pgs1, Q8R4R7); Phosphatidylglycerophosphatase and protein-tyrosine phosphatase 1 (Ptpmt1, Q66GT5); Phosphatidylglycerophosphatase and protein-tyrosine phosphatase 1 (Ptpmt1, Q9D622); Glycerol-3-phosphate acyltransferase; Cardiolipin synthase

Genes in the diagram:
Gpam, Crls1

Metabolites:
CDP-DG(a-13:0/i-22:0); CDP-DG(i-13:0/i-12:0); Coenzyme A; Cytidine monophosphate; Cytidine triphosphate; Dihydroxyacetone phosphate; Glycerol 3-phosphate; Hydrogen Ion; Isododecanoyl-CoA; Isotridecanoyl-CoA; LysoPA(i-13:0/0:0); NAD; NADH; PA(i-13:0/i-12:0); PG(16:0/16:0); PGP(i-13:0/i-12:0); Phosphate; Pyrophosphate; Water

References:
PMID 3027100, PMID 3755721, PMID 3015943, PMID 1721057, PMID 16682971, PMID 16141072